pcSecYeast_NG (edkerk/pcSecYeastSpecies): Reactions with no subsystem (part 45 of 121)
Organism: Saccharomyces cerevisiae S288C
21536 reactions and 874 genes.

10249. r_YCR024C_subunit_degradation
   639 H2O + 639 ATP + YCR024C_subunit => 639 H+ + 639 phosphate + 33 L-glutamate + 9 L-methionine + 17 L-alanine + 23 L-glutamine + 639 ADP + 18 L-aspartate + 24 L-glycine + 23 L-arginine + 24 L-asparagine + 44 L-serine + 8 L-cysteine + 14 L-histidine + 31 L-isoleucine + 25 L-proline + 35 L-threonine + 8 L-tryptophan + 20 L-tyrosine + 51 L-leucine + 34 L-lysine + 30 L-phenylalanine + 22 L-valine  (cytoplasm)

10250. r_YCR024C_A_SP_degradation
   27 H2O + 27 ATP + YCR024C_A_sp => 27 H+ + 27 phosphate + L-methionine + 2 L-alanine + 27 ADP + 3 L-glycine + L-cysteine + 4 L-isoleucine + L-proline + L-threonine + 4 L-leucine + L-phenylalanine + 3 L-valine  (cytoplasm)

10251. r_YCR028C_SP_degradation
   27 H2O + 27 ATP + YCR028C_sp => 27 H+ + 27 phosphate + 4 L-glutamate + 2 L-methionine + L-glutamine + 27 ADP + L-arginine + 5 L-serine + L-histidine + L-isoleucine + L-threonine + 3 L-lysine + 2 L-valine  (cytoplasm)

10252. r_YCR053W_subunit_degradation
   668 H2O + 668 ATP + YCR053W_subunit => 668 H+ + 668 phosphate + 36 L-glutamate + 8 L-methionine + 41 L-alanine + 19 L-glutamine + 668 ADP + 32 L-aspartate + 28 L-glycine + 16 L-arginine + 29 L-asparagine + 40 L-serine + 2 L-cysteine + 6 L-histidine + 36 L-isoleucine + 19 L-proline + 31 L-threonine + 4 L-tryptophan + 18 L-tyrosine + 46 L-leucine + 43 L-lysine + 30 L-phenylalanine + 31 L-valine  (cytoplasm)

10253. r_YCR068W_SP_degradation
   27 H2O + 27 ATP + YCR068W_sp => 27 H+ + 27 phosphate + L-methionine + L-alanine + 27 ADP + L-glycine + 2 L-arginine + 3 L-serine + L-cysteine + 2 L-histidine + L-isoleucine + 2 L-proline + 4 L-leucine + 2 L-lysine + L-phenylalanine  (cytoplasm)

10254. r_YDL004W_subunit_degradation
   208 H2O + 208 ATP + YDL004W_subunit => 208 H+ + 208 phosphate + 14 L-glutamate + 3 L-methionine + 20 L-alanine + 8 L-glutamine + 208 ADP + 2 L-aspartate + 9 L-glycine + 5 L-arginine + 8 L-asparagine + 20 L-serine + L-cysteine + 2 L-histidine + 7 L-isoleucine + 6 L-proline + 5 L-threonine + 2 L-tyrosine + 17 L-leucine + 10 L-lysine + 7 L-phenylalanine + 15 L-valine  (cytoplasm)

10255. r_YDL024C_SP_degradation
   26 H2O + 26 ATP + YDL024C_sp => 26 H+ + 26 phosphate + L-methionine + 2 L-alanine + 26 ADP + L-glycine + 2 L-serine + L-cysteine + 2 L-isoleucine + L-proline + 4 L-leucine + 2 L-lysine + L-phenylalanine + 3 L-valine  (cytoplasm)

10256. r_YDL042C_subunit_degradation
   730 H2O + 730 ATP + YDL042C_subunit => 730 H+ + 730 phosphate + 26 L-glutamate + 14 L-methionine + 29 L-alanine + 17 L-glutamine + 730 ADP + 34 L-aspartate + 27 L-glycine + 19 L-arginine + 35 L-asparagine + 42 L-serine + 11 L-cysteine + 17 L-histidine + 41 L-isoleucine + 35 L-proline + 30 L-threonine + 3 L-tryptophan + 22 L-tyrosine + 53 L-leucine + 49 L-lysine + 22 L-phenylalanine + 37 L-valine  (cytoplasm)

10257. r_YDL052C_SP_degradation
   27 H2O + 27 ATP + YDL052C_sp => 27 H+ + 27 phosphate + L-methionine + 2 L-alanine + 27 ADP + L-glycine + 2 L-arginine + 2 L-serine + L-isoleucine + 2 L-tyrosine + 5 L-leucine + L-phenylalanine + 4 L-valine  (cytoplasm)

10258. r_YDL066W_subunit_degradation
   556 H2O + 556 ATP + YDL066W_subunit => 556 H+ + 556 phosphate + 27 L-glutamate + 12 L-methionine + 30 L-alanine + 15 L-glutamine + 556 ADP + 28 L-aspartate + 28 L-glycine + 20 L-arginine + 13 L-asparagine + 29 L-serine + 3 L-cysteine + 8 L-histidine + 34 L-isoleucine + 16 L-proline + 29 L-threonine + 4 L-tryptophan + 17 L-tyrosine + 37 L-leucine + 41 L-lysine + 16 L-phenylalanine + 22 L-valine  (cytoplasm)

10259. r_YDL067C_subunit_degradation
   76 H2O + 76 ATP + YDL067C_subunit => 76 H+ + 76 phosphate + 4 L-glutamate + 5 L-methionine + 4 L-alanine + L-glutamine + 76 ADP + 2 L-aspartate + 5 L-glycine + 4 L-arginine + 2 L-asparagine + 2 L-serine + L-histidine + 6 L-isoleucine + L-proline + 3 L-threonine + 3 L-tryptophan + 2 L-tyrosine + 3 L-leucine + 6 L-lysine + 3 L-phenylalanine + 3 L-valine  (cytoplasm)

10260. r_YDL078C_subunit_degradation
   445 H2O + 445 ATP + YDL078C_subunit => 445 H+ + 445 phosphate + 20 L-glutamate + 8 L-methionine + 23 L-alanine + 11 L-glutamine + 445 ADP + 15 L-aspartate + 28 L-glycine + 11 L-arginine + 17 L-asparagine + 28 L-serine + L-cysteine + 6 L-histidine + 23 L-isoleucine + 15 L-proline + 16 L-threonine + 7 L-tyrosine + 38 L-leucine + 31 L-lysine + 13 L-phenylalanine + 33 L-valine  (cytoplasm)

10261. r_YDL080C_subunit_degradation
   791 H2O + 791 ATP + YDL080C_subunit => 791 H+ + 791 phosphate + 34 L-glutamate + 16 L-methionine + 36 L-alanine + 29 L-glutamine + 791 ADP + 27 L-aspartate + 38 L-glycine + 22 L-arginine + 36 L-asparagine + 42 L-serine + 11 L-cysteine + 13 L-histidine + 43 L-isoleucine + 33 L-proline + 37 L-threonine + 9 L-tryptophan + 23 L-tyrosine + 59 L-leucine + 31 L-lysine + 29 L-phenylalanine + 42 L-valine  (cytoplasm)

10262. r_YDL085W_subunit_degradation
   708 H2O + 708 ATP + YDL085W_subunit => 708 H+ + 708 phosphate + 35 L-glutamate + 18 L-methionine + 35 L-alanine + 20 L-glutamine + 708 ADP + 26 L-aspartate + 31 L-glycine + 23 L-arginine + 22 L-asparagine + 38 L-serine + 2 L-cysteine + 7 L-histidine + 32 L-isoleucine + 24 L-proline + 38 L-threonine + 7 L-tryptophan + 22 L-tyrosine + 58 L-leucine + 43 L-lysine + 27 L-phenylalanine + 38 L-valine  (cytoplasm)

10263. r_YDL120W_subunit_degradation
   226 H2O + 226 ATP + YDL120W_subunit => 226 H+ + 226 phosphate + 15 L-glutamate + 5 L-methionine + 11 L-alanine + 6 L-glutamine + 226 ADP + 9 L-aspartate + 9 L-glycine + 9 L-arginine + 9 L-asparagine + 14 L-serine + 2 L-cysteine + 5 L-histidine + 8 L-isoleucine + 10 L-proline + 9 L-threonine + 2 L-tryptophan + 4 L-tyrosine + 19 L-leucine + 10 L-lysine + 5 L-phenylalanine + 14 L-valine  (cytoplasm)

10264. r_YDL131W_subunit_degradation
   572 H2O + 572 ATP + YDL131W_subunit => 572 H+ + 572 phosphate + 24 L-glutamate + 7 L-methionine + 35 L-alanine + 8 L-glutamine + 572 ADP + 37 L-aspartate + 27 L-glycine + 20 L-arginine + 27 L-asparagine + 27 L-serine + 8 L-cysteine + 12 L-histidine + 38 L-isoleucine + 15 L-proline + 26 L-threonine + L-tryptophan + 12 L-tyrosine + 32 L-leucine + 33 L-lysine + 17 L-phenylalanine + 35 L-valine  (cytoplasm)

10265. r_YDL142C_subunit_degradation
   367 H2O + 367 ATP + YDL142C_subunit => 367 H+ + 367 phosphate + 9 L-glutamate + 7 L-methionine + 18 L-alanine + 7 L-glutamine + 367 ADP + 10 L-aspartate + 15 L-glycine + 16 L-arginine + 11 L-asparagine + 21 L-serine + 3 L-cysteine + 2 L-histidine + 24 L-isoleucine + 16 L-proline + 22 L-threonine + 3 L-tryptophan + 15 L-tyrosine + 38 L-leucine + 18 L-lysine + 15 L-phenylalanine + 14 L-valine  (cytoplasm)

10266. r_YDL171C_subunit_degradation
   2788 H2O + 2788 ATP + YDL171C_subunit => 2788 H+ + 2788 phosphate + 138 L-glutamate + 45 L-methionine + 152 L-alanine + 64 L-glutamine + 2788 ADP + 139 L-aspartate + 164 L-glycine + 102 L-arginine + 112 L-asparagine + 137 L-serine + 38 L-cysteine + 48 L-histidine + 144 L-isoleucine + 89 L-proline + 114 L-threonine + 25 L-tryptophan + 64 L-tyrosine + 207 L-leucine + 152 L-lysine + 73 L-phenylalanine + 139 L-valine  (cytoplasm)

10267. r_YDL174C_subunit_degradation
   763 H2O + 763 ATP + YDL174C_subunit => 763 H+ + 763 phosphate + 34 L-glutamate + 16 L-methionine + 39 L-alanine + 12 L-glutamine + 763 ADP + 45 L-aspartate + 36 L-glycine + 24 L-arginine + 30 L-asparagine + 41 L-serine + 12 L-cysteine + 16 L-histidine + 35 L-isoleucine + 28 L-proline + 38 L-threonine + 7 L-tryptophan + 15 L-tyrosine + 50 L-leucine + 50 L-lysine + 19 L-phenylalanine + 41 L-valine  (cytoplasm)

10268. r_YDL178W_subunit_degradation
   689 H2O + 689 ATP + YDL178W_subunit => 689 H+ + 689 phosphate + 39 L-glutamate + 14 L-methionine + 26 L-alanine + 15 L-glutamine + 689 ADP + 29 L-aspartate + 42 L-glycine + 20 L-arginine + 32 L-asparagine + 46 L-serine + 3 L-cysteine + 11 L-histidine + 27 L-isoleucine + 20 L-proline + 17 L-threonine + 3 L-tryptophan + 27 L-tyrosine + 55 L-leucine + 39 L-lysine + 20 L-phenylalanine + 46 L-valine  (cytoplasm)

10269. r_YDL198C_subunit_degradation
   390 H2O + 390 ATP + YDL198C_subunit => 390 H+ + 390 phosphate + 11 L-glutamate + 5 L-methionine + 23 L-alanine + 9 L-glutamine + 390 ADP + 11 L-aspartate + 28 L-glycine + 16 L-arginine + 16 L-asparagine + 23 L-serine + L-cysteine + 5 L-histidine + 19 L-isoleucine + 13 L-proline + 15 L-threonine + 3 L-tryptophan + 8 L-tyrosine + 35 L-leucine + 25 L-lysine + 22 L-phenylalanine + 13 L-valine  (cytoplasm)

10270. r_YDL205C_subunit_degradation
   425 H2O + 425 ATP + YDL205C_subunit => 425 H+ + 425 phosphate + 25 L-glutamate + 13 L-methionine + 16 L-alanine + 10 L-glutamine + 425 ADP + 25 L-aspartate + 25 L-glycine + 15 L-arginine + 7 L-asparagine + 18 L-serine + 8 L-cysteine + 8 L-histidine + 25 L-isoleucine + 13 L-proline + 16 L-threonine + L-tryptophan + 10 L-tyrosine + 39 L-leucine + 30 L-lysine + 7 L-phenylalanine + 17 L-valine  (cytoplasm)

10271. r_YDL215C_subunit_degradation
   1419 H2O + 1419 ATP + YDL215C_subunit => 1419 H+ + 1419 phosphate + 66 L-glutamate + 15 L-methionine + 47 L-alanine + 39 L-glutamine + 1419 ADP + 78 L-aspartate + 57 L-glycine + 38 L-arginine + 83 L-asparagine + 89 L-serine + 10 L-cysteine + 23 L-histidine + 86 L-isoleucine + 39 L-proline + 49 L-threonine + 7 L-tryptophan + 43 L-tyrosine + 117 L-leucine + 80 L-lysine + 66 L-phenylalanine + 61 L-valine  (cytoplasm)

10272. r_YDL236W_subunit_degradation
   405 H2O + 405 ATP + YDL236W_subunit => 405 H+ + 405 phosphate + 15 L-glutamate + 7 L-methionine + 16 L-alanine + 12 L-glutamine + 405 ADP + 21 L-aspartate + 28 L-glycine + 10 L-arginine + 15 L-asparagine + 23 L-serine + 5 L-cysteine + 3 L-histidine + 17 L-isoleucine + 11 L-proline + 19 L-threonine + 2 L-tryptophan + 13 L-tyrosine + 36 L-leucine + 24 L-lysine + 18 L-phenylalanine + 18 L-valine  (cytoplasm)

10273. r_YDR009W_subunit_degradation
   676 H2O + 676 ATP + YDR009W_subunit => 676 H+ + 676 phosphate + 30 L-glutamate + 11 L-methionine + 45 L-alanine + 16 L-glutamine + 676 ADP + 29 L-aspartate + 28 L-glycine + 25 L-arginine + 30 L-asparagine + 38 L-serine + 12 L-cysteine + 13 L-histidine + 26 L-isoleucine + 23 L-proline + 32 L-threonine + 3 L-tryptophan + 20 L-tyrosine + 45 L-leucine + 31 L-lysine + 30 L-phenylalanine + 34 L-valine  (cytoplasm)

10274. r_YDR019C_subunit_degradation
   520 H2O + 520 ATP + YDR019C_subunit => 520 H+ + 520 phosphate + 22 L-glutamate + 9 L-methionine + 27 L-alanine + 16 L-glutamine + 520 ADP + 20 L-aspartate + 33 L-glycine + 14 L-arginine + 20 L-asparagine + 24 L-serine + 3 L-cysteine + 11 L-histidine + 20 L-isoleucine + 18 L-proline + 23 L-threonine + 4 L-tryptophan + 15 L-tyrosine + 43 L-leucine + 34 L-lysine + 17 L-phenylalanine + 28 L-valine  (cytoplasm)

10275. r_YDR035W_subunit_degradation
   481 H2O + 481 ATP + YDR035W_subunit => 481 H+ + 481 phosphate + 25 L-glutamate + 9 L-methionine + 23 L-alanine + 12 L-glutamine + 481 ADP + 28 L-aspartate + 33 L-glycine + 20 L-arginine + 19 L-asparagine + 22 L-serine + 8 L-cysteine + 7 L-histidine + 29 L-isoleucine + 14 L-proline + 17 L-threonine + 3 L-tryptophan + 7 L-tyrosine + 35 L-leucine + 33 L-lysine + 12 L-phenylalanine + 15 L-valine  (cytoplasm)

10276. r_YDR036C_subunit_degradation
   650 H2O + 650 ATP + YDR036C_subunit => 650 H+ + 650 phosphate + 31 L-glutamate + 16 L-methionine + 34 L-alanine + 20 L-glutamine + 650 ADP + 21 L-aspartate + 22 L-glycine + 21 L-arginine + 33 L-asparagine + 40 L-serine + 8 L-cysteine + 6 L-histidine + 27 L-isoleucine + 24 L-proline + 41 L-threonine + 4 L-tryptophan + 17 L-tyrosine + 46 L-leucine + 36 L-lysine + 26 L-phenylalanine + 28 L-valine  (cytoplasm)

10277. r_YDR058C_subunit_degradation
   423 H2O + 423 ATP + YDR058C_subunit => 423 H+ + 423 phosphate + 13 L-glutamate + 9 L-methionine + 10 L-alanine + 7 L-glutamine + 423 ADP + 24 L-aspartate + 16 L-glycine + 10 L-arginine + 24 L-asparagine + 24 L-serine + 8 L-cysteine + 7 L-histidine + 25 L-isoleucine + 13 L-proline + 18 L-threonine + 6 L-tryptophan + 15 L-tyrosine + 29 L-leucine + 32 L-lysine + 16 L-phenylalanine + 21 L-valine  (cytoplasm)

10278. r_YDR098C_subunit_degradation
   325 H2O + 325 ATP + YDR098C_subunit => 325 H+ + 325 phosphate + 31 L-glutamate + 5 L-methionine + 13 L-alanine + 12 L-glutamine + 325 ADP + 16 L-aspartate + 12 L-glycine + 6 L-arginine + 15 L-asparagine + 23 L-serine + 3 L-cysteine + 6 L-histidine + 17 L-isoleucine + 11 L-proline + 11 L-threonine + 2 L-tryptophan + 5 L-tyrosine + 22 L-leucine + 13 L-lysine + 15 L-phenylalanine + 13 L-valine  (cytoplasm)

10279. r_YDR105C_SP_degradation
   27 H2O + 27 ATP + YDR105C_sp => 27 H+ + 27 phosphate + 2 L-methionine + 3 L-alanine + 27 ADP + 3 L-glycine + 4 L-serine + L-cysteine + L-isoleucine + L-proline + L-leucine + 2 L-phenylalanine + 3 L-valine  (cytoplasm)

10280. r_YDR148C_subunit_degradation
   601 H2O + 601 ATP + YDR148C_subunit => 601 H+ + 601 phosphate + 42 L-glutamate + 14 L-methionine + 43 L-alanine + 10 L-glutamine + 601 ADP + 18 L-aspartate + 27 L-glycine + 22 L-arginine + 18 L-asparagine + 39 L-serine + L-cysteine + 4 L-histidine + 22 L-isoleucine + 26 L-proline + 39 L-threonine + L-tryptophan + 8 L-tyrosine + 35 L-leucine + 43 L-lysine + 15 L-phenylalanine + 37 L-valine  (cytoplasm)

10281. r_YDR173C_subunit_degradation
   461 H2O + 461 ATP + YDR173C_subunit => 461 H+ + 461 phosphate + 28 L-glutamate + 10 L-methionine + 15 L-alanine + 9 L-glutamine + 461 ADP + 43 L-aspartate + 21 L-glycine + 16 L-arginine + 16 L-asparagine + 32 L-serine + 2 L-cysteine + 5 L-histidine + 19 L-isoleucine + 11 L-proline + 16 L-threonine + 2 L-tryptophan + 14 L-tyrosine + 41 L-leucine + 28 L-lysine + 14 L-phenylalanine + 14 L-valine  (cytoplasm)

10282. r_YDR178W_subunit_degradation
   235 H2O + 235 ATP + YDR178W_subunit => 235 H+ + 235 phosphate + 9 L-glutamate + 11 L-methionine + 12 L-alanine + 3 L-glutamine + 235 ADP + 6 L-aspartate + 13 L-glycine + 6 L-arginine + 5 L-asparagine + 16 L-serine + 2 L-cysteine + 3 L-histidine + 7 L-isoleucine + 11 L-proline + 13 L-threonine + 3 L-tryptophan + 10 L-tyrosine + 17 L-leucine + 13 L-lysine + 9 L-phenylalanine + 13 L-valine  (cytoplasm)

10283. r_YDR191W_subunit_degradation
   481 H2O + 481 ATP + YDR191W_subunit => 481 H+ + 481 phosphate + 17 L-glutamate + 10 L-methionine + 14 L-alanine + 12 L-glutamine + 481 ADP + 22 L-aspartate + 21 L-glycine + 24 L-arginine + 22 L-asparagine + 29 L-serine + 10 L-cysteine + 10 L-histidine + 20 L-isoleucine + 23 L-proline + 16 L-threonine + 10 L-tyrosine + 40 L-leucine + 29 L-lysine + 16 L-phenylalanine + 26 L-valine  (cytoplasm)

10284. r_YDR204W_subunit_degradation
   435 H2O + 435 ATP + YDR204W_subunit => 435 H+ + 435 phosphate + 24 L-glutamate + 12 L-methionine + 29 L-alanine + 8 L-glutamine + 435 ADP + 12 L-aspartate + 16 L-glycine + 28 L-arginine + 15 L-asparagine + 11 L-serine + 3 L-cysteine + 9 L-histidine + 22 L-isoleucine + 20 L-proline + 19 L-threonine + 4 L-tryptophan + 15 L-tyrosine + 43 L-leucine + 24 L-lysine + 9 L-phenylalanine + 13 L-valine  (cytoplasm)

10285. r_YDR208W_subunit_degradation
   1012 H2O + 1012 ATP + YDR208W_subunit => 1012 H+ + 1012 phosphate + 34 L-glutamate + 17 L-methionine + 30 L-alanine + 27 L-glutamine + 1012 ADP + 53 L-aspartate + 25 L-glycine + 46 L-arginine + 58 L-asparagine + 84 L-serine + 4 L-cysteine + 35 L-histidine + 48 L-isoleucine + 44 L-proline + 56 L-threonine + 3 L-tryptophan + 31 L-tyrosine + 66 L-leucine + 61 L-lysine + 28 L-phenylalanine + 30 L-valine  (cytoplasm)

10286. r_YDR231C_subunit_degradation
   266 H2O + 266 ATP + YDR231C_subunit => 266 H+ + 266 phosphate + 11 L-glutamate + 7 L-methionine + 14 L-alanine + 21 L-glutamine + 266 ADP + 10 L-aspartate + 9 L-glycine + 8 L-arginine + 8 L-asparagine + 22 L-serine + 2 L-cysteine + 3 L-histidine + 9 L-isoleucine + 10 L-proline + 8 L-threonine + 10 L-tryptophan + 3 L-tyrosine + 17 L-leucine + 21 L-lysine + 9 L-phenylalanine + 4 L-valine  (cytoplasm)

10287. r_YDR232W_subunit_degradation
   712 H2O + 712 ATP + YDR232W_subunit => 712 H+ + 712 phosphate + 25 L-glutamate + 10 L-methionine + 63 L-alanine + 18 L-glutamine + 712 ADP + 31 L-aspartate + 40 L-glycine + 22 L-arginine + 28 L-asparagine + 42 L-serine + 6 L-cysteine + 22 L-histidine + 32 L-isoleucine + 21 L-proline + 33 L-threonine + 4 L-tryptophan + 15 L-tyrosine + 49 L-leucine + 33 L-lysine + 20 L-phenylalanine + 35 L-valine  (cytoplasm)

10288. r_YDR234W_subunit_degradation
   900 H2O + 900 ATP + YDR234W_subunit => 900 H+ + 900 phosphate + 41 L-glutamate + 10 L-methionine + 60 L-alanine + 25 L-glutamine + 900 ADP + 33 L-aspartate + 58 L-glycine + 20 L-arginine + 39 L-asparagine + 50 L-serine + 9 L-cysteine + 16 L-histidine + 46 L-isoleucine + 34 L-proline + 39 L-threonine + 11 L-tryptophan + 17 L-tyrosine + 62 L-leucine + 53 L-lysine + 19 L-phenylalanine + 52 L-valine  (cytoplasm)

10289. r_YDR236C_subunit_degradation
   283 H2O + 283 ATP + YDR236C_subunit => 283 H+ + 283 phosphate + 9 L-glutamate + 5 L-methionine + 10 L-alanine + 8 L-glutamine + 283 ADP + 16 L-aspartate + 16 L-glycine + 9 L-arginine + 14 L-asparagine + 6 L-serine + 2 L-cysteine + 4 L-histidine + 17 L-isoleucine + 14 L-proline + 17 L-threonine + L-tryptophan + 10 L-tyrosine + 22 L-leucine + 9 L-lysine + 13 L-phenylalanine + 17 L-valine  (cytoplasm)

10290. r_YDR256C_subunit_degradation
   669 H2O + 669 ATP + YDR256C_subunit => 669 H+ + 669 phosphate + 23 L-glutamate + 9 L-methionine + 35 L-alanine + 33 L-glutamine + 669 ADP + 31 L-aspartate + 34 L-glycine + 26 L-arginine + 37 L-asparagine + 29 L-serine + 5 L-cysteine + 17 L-histidine + 27 L-isoleucine + 33 L-proline + 30 L-threonine + 8 L-tryptophan + 23 L-tyrosine + 27 L-leucine + 27 L-lysine + 30 L-phenylalanine + 32 L-valine  (cytoplasm)

10291. r_YDR261C_SP_degradation
   28 H2O + 28 ATP + YDR261C_sp => 28 H+ + 28 phosphate + L-methionine + L-alanine + L-glutamine + 28 ADP + L-glycine + 3 L-serine + L-cysteine + L-proline + L-threonine + 4 L-leucine + 2 L-lysine + 5 L-phenylalanine + L-valine  (cytoplasm)

10292. r_YDR268W_subunit_degradation
   492 H2O + 492 ATP + YDR268W_subunit => 492 H+ + 492 phosphate + 22 L-glutamate + 11 L-methionine + 23 L-alanine + 15 L-glutamine + 492 ADP + 22 L-aspartate + 17 L-glycine + 17 L-arginine + 18 L-asparagine + 33 L-serine + 2 L-cysteine + 12 L-histidine + 23 L-isoleucine + 17 L-proline + 17 L-threonine + 4 L-tryptophan + 12 L-tyrosine + 35 L-leucine + 35 L-lysine + 16 L-phenylalanine + 29 L-valine  (cytoplasm)

10293. r_YDR284C_SP_degradation
   27 H2O + 27 ATP + YDR284C_sp => 27 H+ + 27 phosphate + L-glutamate + L-methionine + L-alanine + 27 ADP + L-aspartate + L-glycine + 2 L-arginine + 2 L-asparagine + L-serine + 2 L-isoleucine + L-proline + L-threonine + L-tryptophan + L-leucine + 2 L-lysine + 2 L-phenylalanine + L-valine  (cytoplasm)

10294. r_YDR298C_subunit_degradation
   275 H2O + 275 ATP + YDR298C_subunit => 275 H+ + 275 phosphate + 11 L-glutamate + 2 L-methionine + 21 L-alanine + 5 L-glutamine + 275 ADP + 10 L-aspartate + 13 L-glycine + 7 L-arginine + 13 L-asparagine + 20 L-serine + L-cysteine + 3 L-histidine + 10 L-isoleucine + 8 L-proline + 9 L-threonine + 3 L-tyrosine + 28 L-leucine + 23 L-lysine + 8 L-phenylalanine + 18 L-valine  (cytoplasm)

10295. r_YDR315C_subunit_degradation
   365 H2O + 365 ATP + YDR315C_subunit => 365 H+ + 365 phosphate + 10 L-glutamate + 6 L-methionine + 7 L-alanine + 7 L-glutamine + 365 ADP + 20 L-aspartate + 8 L-glycine + 8 L-arginine + 27 L-asparagine + 15 L-serine + 9 L-cysteine + 9 L-histidine + 27 L-isoleucine + 10 L-proline + 18 L-threonine + 7 L-tryptophan + 15 L-tyrosine + 35 L-leucine + 24 L-lysine + 8 L-phenylalanine + 12 L-valine  (cytoplasm)

10296. r_YDR322C_A_subunit_degradation
   124 H2O + 124 ATP + YDR322C_A_subunit => 124 H+ + 124 phosphate + 11 L-glutamate + 3 L-methionine + 9 L-alanine + 2 L-glutamine + 124 ADP + 4 L-aspartate + 3 L-glycine + 3 L-arginine + 7 L-asparagine + 5 L-serine + L-cysteine + L-histidine + 3 L-isoleucine + 4 L-proline + 3 L-threonine + 3 L-tyrosine + 11 L-leucine + 11 L-lysine + 5 L-phenylalanine + 8 L-valine  (cytoplasm)

10297. r_YDR352W_SP_degradation
   27 H2O + 27 ATP + YDR352W_sp => 27 H+ + 27 phosphate + L-methionine + 27 ADP + 2 L-glycine + 2 L-asparagine + 5 L-serine + 2 L-cysteine + L-isoleucine + L-proline + L-threonine + L-tryptophan + 2 L-leucine + 2 L-phenylalanine + L-valine  (cytoplasm)

10298. r_YDR354W_subunit_degradation
   494 H2O + 494 ATP + YDR354W_subunit => 494 H+ + 494 phosphate + 22 L-glutamate + 7 L-methionine + 25 L-alanine + 7 L-glutamine + 494 ADP + 19 L-aspartate + 29 L-glycine + 6 L-arginine + 14 L-asparagine + 38 L-serine + 5 L-cysteine + 17 L-histidine + 22 L-isoleucine + 19 L-proline + 21 L-threonine + 4 L-tryptophan + 11 L-tyrosine + 49 L-leucine + 28 L-lysine + 13 L-phenylalanine + 25 L-valine  (cytoplasm)

10299. r_YDR367W_SP_degradation
   27 H2O + 27 ATP + YDR367W_sp => 27 H+ + 27 phosphate + 2 L-methionine + L-alanine + 27 ADP + L-glycine + L-arginine + 3 L-serine + 2 L-proline + L-threonine + L-tyrosine + 6 L-leucine + L-lysine + 2 L-phenylalanine  (cytoplasm)

10300. r_YDR371W_SP_degradation
   44 H2O + 44 ATP + YDR371W_sp => 44 H+ + 44 phosphate + L-glutamate + 2 L-methionine + L-alanine + L-glutamine + 44 ADP + L-glycine + L-arginine + 5 L-serine + L-cysteine + 3 L-histidine + 6 L-isoleucine + L-threonine + L-tyrosine + 6 L-leucine + L-lysine + L-phenylalanine + 2 L-valine  (cytoplasm)

10301. r_YDR376W_subunit_degradation
   640 H2O + 640 ATP + YDR376W_subunit => 640 H+ + 640 phosphate + 32 L-glutamate + 7 L-methionine + 18 L-alanine + 11 L-glutamine + 640 ADP + 30 L-aspartate + 34 L-glycine + 26 L-arginine + 30 L-asparagine + 41 L-serine + 5 L-cysteine + 10 L-histidine + 35 L-isoleucine + 22 L-proline + 23 L-threonine + 10 L-tryptophan + 14 L-tyrosine + 45 L-leucine + 45 L-lysine + 27 L-phenylalanine + 29 L-valine  (cytoplasm)

10302. r_YDR377W_subunit_degradation
   131 H2O + 131 ATP + YDR377W_subunit => 131 H+ + 131 phosphate + 3 L-glutamate + 3 L-methionine + 13 L-alanine + L-glutamine + 131 ADP + 2 L-aspartate + 7 L-glycine + 5 L-arginine + 5 L-asparagine + 7 L-serine + 6 L-histidine + 7 L-isoleucine + 7 L-proline + 2 L-threonine + L-tryptophan + 6 L-tyrosine + 6 L-leucine + 10 L-lysine + 6 L-phenylalanine + 5 L-valine  (cytoplasm)

10303. r_YDR408C_subunit_degradation
   278 H2O + 278 ATP + YDR408C_subunit => 278 H+ + 278 phosphate + 17 L-glutamate + 4 L-methionine + 21 L-alanine + 12 L-glutamine + 278 ADP + 10 L-aspartate + 13 L-glycine + 6 L-arginine + 6 L-asparagine + 12 L-serine + 5 L-cysteine + 7 L-histidine + 17 L-isoleucine + 9 L-proline + 9 L-threonine + 2 L-tryptophan + 6 L-tyrosine + 23 L-leucine + 17 L-lysine + 3 L-phenylalanine + 16 L-valine  (cytoplasm)

10304. r_YDR437W_SP_degradation
   27 H2O + 27 ATP + YDR437W_sp => 27 H+ + 27 phosphate + L-glutamate + 2 L-methionine + L-glutamine + 27 ADP + 2 L-serine + 2 L-isoleucine + 3 L-threonine + L-tryptophan + 4 L-tyrosine + 2 L-leucine + L-lysine + L-phenylalanine + L-valine  (cytoplasm)

10305. r_YDR440W_subunit_degradation
   756 H2O + 756 ATP + YDR440W_subunit => 756 H+ + 756 phosphate + 32 L-glutamate + 11 L-methionine + 20 L-alanine + 22 L-glutamine + 756 ADP + 36 L-aspartate + 28 L-glycine + 29 L-arginine + 41 L-asparagine + 58 L-serine + 10 L-cysteine + 10 L-histidine + 38 L-isoleucine + 27 L-proline + 33 L-threonine + 2 L-tryptophan + 25 L-tyrosine + 53 L-leucine + 56 L-lysine + 22 L-phenylalanine + 30 L-valine  (cytoplasm)

10306. r_YDR452W_SP_degradation
   27 H2O + 27 ATP + YDR452W_sp => 27 H+ + 27 phosphate + L-glutamate + 2 L-methionine + 27 ADP + L-glycine + 2 L-arginine + L-asparagine + 4 L-serine + L-proline + 4 L-lysine + 5 L-valine  (cytoplasm)

10307. r_YDR454C_subunit_degradation
   243 H2O + 243 ATP + YDR454C_subunit => 243 H+ + 243 phosphate + 15 L-glutamate + 4 L-methionine + 15 L-alanine + 4 L-glutamine + 243 ADP + 11 L-aspartate + 13 L-glycine + 7 L-arginine + 8 L-asparagine + 19 L-serine + L-cysteine + L-histidine + 11 L-isoleucine + 7 L-proline + 10 L-threonine + L-tryptophan + 6 L-tyrosine + 12 L-leucine + 19 L-lysine + 11 L-phenylalanine + 13 L-valine  (cytoplasm)

10308. r_YDR456W_SP_degradation
   27 H2O + 27 ATP + YDR456W_sp => 27 H+ + 27 phosphate + L-methionine + 3 L-alanine + 27 ADP + L-arginine + L-asparagine + L-serine + L-isoleucine + 2 L-threonine + 5 L-leucine + 3 L-lysine + L-phenylalanine + 2 L-valine  (cytoplasm)

10309. r_YDR483W_SP_degradation
   27 H2O + 27 ATP + YDR483W_sp => 27 H+ + 27 phosphate + L-methionine + 3 L-alanine + 27 ADP + L-glycine + 2 L-arginine + L-serine + 2 L-isoleucine + L-threonine + 4 L-leucine + L-lysine + 2 L-phenylalanine + 3 L-valine  (cytoplasm)

10310. r_YDR487C_subunit_degradation
   270 H2O + 270 ATP + YDR487C_subunit => 270 H+ + 270 phosphate + 11 L-glutamate + 9 L-methionine + 19 L-alanine + 8 L-glutamine + 270 ADP + 17 L-aspartate + 17 L-glycine + 10 L-arginine + 7 L-asparagine + 13 L-serine + 6 L-cysteine + 7 L-histidine + 12 L-isoleucine + 8 L-proline + 14 L-threonine + 3 L-tyrosine + 18 L-leucine + 11 L-lysine + 7 L-phenylalanine + 12 L-valine  (cytoplasm)

10311. r_YDR503C_SP_degradation
   27 H2O + 27 ATP + YDR503C_sp => 27 H+ + 27 phosphate + 2 L-glutamate + 2 L-methionine + L-alanine + L-glutamine + 27 ADP + L-aspartate + L-serine + L-histidine + L-isoleucine + 4 L-tyrosine + L-leucine + 3 L-lysine + 2 L-phenylalanine + L-valine  (cytoplasm)

10312. r_YDR508C_subunit_degradation
   861 H2O + 861 ATP + YDR508C_subunit => 861 H+ + 861 phosphate + 35 L-glutamate + 20 L-methionine + 54 L-alanine + 21 L-glutamine + 861 ADP + 26 L-aspartate + 53 L-glycine + 27 L-arginine + 29 L-asparagine + 55 L-serine + 13 L-cysteine + 10 L-histidine + 50 L-isoleucine + 24 L-proline + 27 L-threonine + 13 L-tryptophan + 26 L-tyrosine + 57 L-leucine + 36 L-lysine + 38 L-phenylalanine + 50 L-valine  (cytoplasm)

10313. r_YDR513W_SP_degradation
   27 H2O + 27 ATP + YDR513W_sp => 27 H+ + 27 phosphate + L-glutamate + L-methionine + L-alanine + 27 ADP + L-aspartate + 2 L-asparagine + 2 L-serine + 5 L-isoleucine + 2 L-threonine + 2 L-leucine + 3 L-phenylalanine + L-valine  (cytoplasm)

10314. r_YDR529C_subunit_degradation
   165 H2O + 165 ATP + YDR529C_subunit => 165 H+ + 165 phosphate + 12 L-glutamate + 3 L-methionine + 13 L-alanine + 5 L-glutamine + 165 ADP + 7 L-aspartate + 3 L-glycine + 7 L-arginine + 5 L-asparagine + 6 L-serine + L-cysteine + 3 L-histidine + 11 L-isoleucine + 8 L-proline + 4 L-threonine + L-tryptophan + 6 L-tyrosine + 16 L-leucine + 9 L-lysine + 3 L-phenylalanine + 5 L-valine  (cytoplasm)

10315. r_YDR530C_subunit_degradation
   422 H2O + 422 ATP + YDR530C_subunit => 422 H+ + 422 phosphate + 21 L-glutamate + 9 L-methionine + 16 L-alanine + 15 L-glutamine + 422 ADP + 26 L-aspartate + 12 L-glycine + 5 L-arginine + 17 L-asparagine + 22 L-serine + 8 L-cysteine + 12 L-histidine + 7 L-isoleucine + 22 L-proline + 19 L-threonine + 3 L-tryptophan + 10 L-tyrosine + 38 L-leucine + 28 L-lysine + 15 L-phenylalanine + 21 L-valine  (cytoplasm)

10316. r_YDR538W_subunit_degradation
   314 H2O + 314 ATP + YDR538W_subunit => 314 H+ + 314 phosphate + 11 L-glutamate + 6 L-methionine + 19 L-alanine + 3 L-glutamine + 314 ADP + 9 L-aspartate + 13 L-glycine + 16 L-arginine + 4 L-asparagine + 21 L-serine + 4 L-cysteine + 7 L-histidine + 19 L-isoleucine + 14 L-proline + 22 L-threonine + 3 L-tryptophan + 3 L-tyrosine + 26 L-leucine + 14 L-lysine + 12 L-phenylalanine + 17 L-valine  (cytoplasm)

10317. r_YEL004W_SP_degradation
   27 H2O + 27 ATP + YEL004W_sp => 27 H+ + 27 phosphate + L-methionine + 2 L-alanine + 27 ADP + 2 L-glycine + 2 L-asparagine + 2 L-serine + 2 L-cysteine + L-isoleucine + L-threonine + L-tryptophan + 2 L-leucine + L-lysine + 2 L-phenylalanine + 2 L-valine  (cytoplasm)

10318. r_YEL006W_subunit_degradation
   435 H2O + 435 ATP + YEL006W_subunit => 435 H+ + 435 phosphate + 8 L-glutamate + 10 L-methionine + 30 L-alanine + 15 L-glutamine + 435 ADP + 10 L-aspartate + 22 L-glycine + 12 L-arginine + 17 L-asparagine + 26 L-serine + 2 L-cysteine + 6 L-histidine + 19 L-isoleucine + 14 L-proline + 30 L-threonine + L-tryptophan + 17 L-tyrosine + 35 L-leucine + 22 L-lysine + 19 L-phenylalanine + 21 L-valine  (cytoplasm)

10319. r_YEL017C_A_SP_degradation
   27 H2O + 27 ATP + YEL017C_A_sp => 27 H+ + 27 phosphate + 2 L-methionine + L-alanine + 27 ADP + 3 L-glycine + L-serine + L-cysteine + 2 L-isoleucine + L-proline + L-threonine + 5 L-leucine + L-phenylalanine + 3 L-valine  (cytoplasm)

10320. r_YEL027W_SP_degradation
   27 H2O + 27 ATP + YEL027W_sp => 27 H+ + 27 phosphate + L-glutamate + L-methionine + 4 L-alanine + 27 ADP + 2 L-glycine + L-serine + 2 L-cysteine + 2 L-isoleucine + 2 L-proline + L-threonine + L-tyrosine + L-leucine + 2 L-phenylalanine + L-valine  (cytoplasm)

10321. r_YEL039C_subunit_degradation
   146 H2O + 146 ATP + YEL039C_subunit => 146 H+ + 146 phosphate + 6 L-glutamate + 5 L-methionine + 8 L-alanine + 3 L-glutamine + 146 ADP + 5 L-aspartate + 12 L-glycine + 3 L-arginine + 7 L-asparagine + 6 L-serine + 2 L-cysteine + 3 L-histidine + 5 L-isoleucine + 5 L-proline + 9 L-threonine + L-tryptophan + 5 L-tyrosine + 5 L-leucine + 17 L-lysine + 4 L-phenylalanine + 3 L-valine  (cytoplasm)

10322. r_YEL042W_SP_degradation
   27 H2O + 27 ATP + YEL042W_sp => 27 H+ + 27 phosphate + 2 L-methionine + 4 L-alanine + 27 ADP + L-glycine + 2 L-arginine + L-asparagine + 4 L-isoleucine + L-proline + L-tyrosine + L-leucine + 3 L-phenylalanine + L-valine  (cytoplasm)

10323. r_YEL058W_subunit_degradation
   724 H2O + 724 ATP + YEL058W_subunit => 724 H+ + 724 phosphate + 32 L-glutamate + 11 L-methionine + 41 L-alanine + 21 L-glutamine + 724 ADP + 39 L-aspartate + 31 L-glycine + 20 L-arginine + 20 L-asparagine + 43 L-serine + 12 L-cysteine + 15 L-histidine + 25 L-isoleucine + 19 L-proline + 37 L-threonine + 3 L-tryptophan + 22 L-tyrosine + 61 L-leucine + 37 L-lysine + 26 L-phenylalanine + 43 L-valine  (cytoplasm)

10324. r_YER014W_subunit_degradation
   700 H2O + 700 ATP + YER014W_subunit => 700 H+ + 700 phosphate + 22 L-glutamate + 15 L-methionine + 23 L-alanine + 16 L-glutamine + 700 ADP + 33 L-aspartate + 46 L-glycine + 24 L-arginine + 37 L-asparagine + 38 L-serine + 7 L-cysteine + 7 L-histidine + 32 L-isoleucine + 27 L-proline + 31 L-threonine + 4 L-tryptophan + 15 L-tyrosine + 61 L-leucine + 48 L-lysine + 20 L-phenylalanine + 34 L-valine  (cytoplasm)

10325. r_YER037W_subunit_degradation
   417 H2O + 417 ATP + YER037W_subunit => 417 H+ + 417 phosphate + 25 L-glutamate + 7 L-methionine + 11 L-alanine + 19 L-glutamine + 417 ADP + 26 L-aspartate + 11 L-glycine + 11 L-arginine + 18 L-asparagine + 22 L-serine + 3 L-cysteine + 7 L-histidine + 28 L-isoleucine + 12 L-proline + 10 L-threonine + 4 L-tryptophan + 15 L-tyrosine + 34 L-leucine + 29 L-lysine + 17 L-phenylalanine + 13 L-valine  (cytoplasm)

10326. r_YER042W_subunit_degradation
   239 H2O + 239 ATP + YER042W_subunit => 239 H+ + 239 phosphate + 12 L-glutamate + 4 L-methionine + 10 L-alanine + 6 L-glutamine + 239 ADP + 14 L-aspartate + 11 L-glycine + 7 L-arginine + 7 L-asparagine + 13 L-serine + 5 L-cysteine + 5 L-histidine + 10 L-isoleucine + 9 L-proline + 11 L-threonine + 3 L-tryptophan + 12 L-tyrosine + 13 L-leucine + 18 L-lysine + 7 L-phenylalanine + 8 L-valine  (cytoplasm)

10327. r_YER053C_subunit_degradation
   390 H2O + 390 ATP + YER053C_subunit => 390 H+ + 390 phosphate + 12 L-glutamate + 13 L-methionine + 20 L-alanine + 13 L-glutamine + 390 ADP + 5 L-aspartate + 26 L-glycine + 7 L-arginine + 10 L-asparagine + 22 L-serine + 8 L-cysteine + 3 L-histidine + 20 L-isoleucine + 13 L-proline + 19 L-threonine + 6 L-tryptophan + 18 L-tyrosine + 23 L-leucine + 27 L-lysine + 15 L-phenylalanine + 21 L-valine  (cytoplasm)

10328. r_YER061C_subunit_degradation
   574 H2O + 574 ATP + YER061C_subunit => 574 H+ + 574 phosphate + 19 L-glutamate + 9 L-methionine + 34 L-alanine + 8 L-glutamine + 574 ADP + 19 L-aspartate + 38 L-glycine + 18 L-arginine + 35 L-asparagine + 44 L-serine + 10 L-cysteine + 11 L-histidine + 33 L-isoleucine + 18 L-proline + 28 L-threonine + 2 L-tryptophan + 9 L-tyrosine + 49 L-leucine + 24 L-lysine + 17 L-phenylalanine + 18 L-valine  (cytoplasm)

10329. r_YER069W_subunit_degradation
   1121 H2O + 1121 ATP + YER069W_subunit => 1121 H+ + 1121 phosphate + 48 L-glutamate + 10 L-methionine + 67 L-alanine + 28 L-glutamine + 1121 ADP + 45 L-aspartate + 62 L-glycine + 36 L-arginine + 48 L-asparagine + 76 L-serine + 8 L-cysteine + 15 L-histidine + 64 L-isoleucine + 34 L-proline + 42 L-threonine + 8 L-tryptophan + 33 L-tyrosine + 79 L-leucine + 62 L-lysine + 30 L-phenylalanine + 69 L-valine  (cytoplasm)

10330. r_YER073W_subunit_degradation
   676 H2O + 676 ATP + YER073W_subunit => 676 H+ + 676 phosphate + 30 L-glutamate + 9 L-methionine + 50 L-alanine + 16 L-glutamine + 676 ADP + 28 L-aspartate + 42 L-glycine + 20 L-arginine + 23 L-asparagine + 32 L-serine + 6 L-cysteine + 8 L-histidine + 33 L-isoleucine + 22 L-proline + 33 L-threonine + 6 L-tryptophan + 15 L-tyrosine + 35 L-leucine + 41 L-lysine + 24 L-phenylalanine + 48 L-valine  (cytoplasm)

10331. r_YER086W_subunit_degradation
   748 H2O + 748 ATP + YER086W_subunit => 748 H+ + 748 phosphate + 34 L-glutamate + 11 L-methionine + 41 L-alanine + 23 L-glutamine + 748 ADP + 27 L-aspartate + 41 L-glycine + 32 L-arginine + 26 L-asparagine + 40 L-serine + 5 L-cysteine + 18 L-histidine + 34 L-isoleucine + 27 L-proline + 30 L-threonine + L-tryptophan + 20 L-tyrosine + 55 L-leucine + 34 L-lysine + 23 L-phenylalanine + 55 L-valine  (cytoplasm)

10332. r_YER087W_subunit_degradation
   748 H2O + 748 ATP + YER087W_subunit => 748 H+ + 748 phosphate + 37 L-glutamate + 17 L-methionine + 24 L-alanine + 22 L-glutamine + 748 ADP + 41 L-aspartate + 36 L-glycine + 28 L-arginine + 35 L-asparagine + 45 L-serine + 15 L-cysteine + 13 L-histidine + 38 L-isoleucine + 20 L-proline + 22 L-threonine + 10 L-tryptophan + 18 L-tyrosine + 56 L-leucine + 50 L-lysine + 23 L-phenylalanine + 27 L-valine  (cytoplasm)

10333. r_YER119C_SP_degradation
   27 H2O + 27 ATP + YER119C_sp => 27 H+ + 27 phosphate + L-methionine + 3 L-alanine + 27 ADP + 3 L-glycine + L-arginine + 2 L-serine + L-cysteine + L-histidine + 2 L-isoleucine + 2 L-threonine + 3 L-leucine + 2 L-valine  (cytoplasm)

10334. r_YER141W_subunit_degradation
   631 H2O + 631 ATP + YER141W_subunit => 631 H+ + 631 phosphate + 22 L-glutamate + 17 L-methionine + 36 L-alanine + 15 L-glutamine + 631 ADP + 9 L-aspartate + 31 L-glycine + 27 L-arginine + 16 L-asparagine + 42 L-serine + 3 L-cysteine + 10 L-histidine + 30 L-isoleucine + 22 L-proline + 30 L-threonine + 15 L-tryptophan + 10 L-tyrosine + 61 L-leucine + 35 L-lysine + 23 L-phenylalanine + 33 L-valine  (cytoplasm)

10335. r_YER152C_subunit_degradation
   575 H2O + 575 ATP + YER152C_subunit => 575 H+ + 575 phosphate + 25 L-glutamate + 14 L-methionine + 32 L-alanine + 13 L-glutamine + 575 ADP + 22 L-aspartate + 31 L-glycine + 24 L-arginine + 26 L-asparagine + 34 L-serine + 6 L-cysteine + 10 L-histidine + 34 L-isoleucine + 23 L-proline + 33 L-threonine + 3 L-tryptophan + 20 L-tyrosine + 40 L-leucine + 19 L-lysine + 20 L-phenylalanine + 15 L-valine  (cytoplasm)

10336. r_YER163C_subunit_degradation
   301 H2O + 301 ATP + YER163C_subunit => 301 H+ + 301 phosphate + 21 L-glutamate + 4 L-methionine + 16 L-alanine + 8 L-glutamine + 301 ADP + 9 L-aspartate + 15 L-glycine + 14 L-arginine + 12 L-asparagine + 12 L-serine + 11 L-histidine + 16 L-isoleucine + 14 L-proline + 16 L-threonine + 2 L-tryptophan + 14 L-tyrosine + 20 L-leucine + 8 L-lysine + 4 L-phenylalanine + 17 L-valine  (cytoplasm)

10337. r_YER170W_subunit_degradation
   292 H2O + 292 ATP + YER170W_subunit => 292 H+ + 292 phosphate + 14 L-glutamate + 3 L-methionine + 12 L-alanine + 9 L-glutamine + 292 ADP + 14 L-aspartate + 15 L-glycine + 13 L-arginine + 6 L-asparagine + 17 L-serine + 3 L-histidine + 14 L-isoleucine + 13 L-proline + 17 L-threonine + 2 L-tryptophan + 8 L-tyrosine + 34 L-leucine + 18 L-lysine + 5 L-phenylalanine + 9 L-valine  (cytoplasm)

10338. r_YER174C_subunit_degradation
   317 H2O + 317 ATP + YER174C_subunit => 317 H+ + 317 phosphate + 26 L-glutamate + 5 L-methionine + 18 L-alanine + 15 L-glutamine + 317 ADP + 16 L-aspartate + 10 L-glycine + 8 L-arginine + 9 L-asparagine + 22 L-serine + 2 L-cysteine + 3 L-histidine + 17 L-isoleucine + 11 L-proline + 10 L-threonine + 2 L-tryptophan + 4 L-tyrosine + 19 L-leucine + 16 L-lysine + 16 L-phenylalanine + 16 L-valine  (cytoplasm)

10339. r_YER178W_subunit_degradation
   546 H2O + 546 ATP + YER178W_subunit => 546 H+ + 546 phosphate + 26 L-glutamate + 18 L-methionine + 40 L-alanine + 14 L-glutamine + 546 ADP + 22 L-aspartate + 39 L-glycine + 22 L-arginine + 10 L-asparagine + 28 L-serine + 7 L-cysteine + 8 L-histidine + 20 L-isoleucine + 18 L-proline + 24 L-threonine + 3 L-tryptophan + 21 L-tyrosine + 33 L-leucine + 29 L-lysine + 16 L-phenylalanine + 23 L-valine  (cytoplasm)

10340. r_YER183C_subunit_degradation
   274 H2O + 274 ATP + YER183C_subunit => 274 H+ + 274 phosphate + 13 L-glutamate + 9 L-methionine + 12 L-alanine + 11 L-glutamine + 274 ADP + 14 L-aspartate + 13 L-glycine + 12 L-arginine + 3 L-asparagine + 14 L-serine + 5 L-cysteine + 12 L-histidine + 16 L-isoleucine + 10 L-proline + 7 L-threonine + L-tryptophan + 7 L-tyrosine + 19 L-leucine + 13 L-lysine + 8 L-phenylalanine + 13 L-valine  (cytoplasm)

10341. r_YFL001W_subunit_degradation
   574 H2O + 574 ATP + YFL001W_subunit => 574 H+ + 574 phosphate + 28 L-glutamate + 12 L-methionine + 25 L-alanine + 13 L-glutamine + 574 ADP + 23 L-aspartate + 16 L-glycine + 25 L-arginine + 30 L-asparagine + 28 L-serine + 9 L-cysteine + 8 L-histidine + 28 L-isoleucine + 20 L-proline + 25 L-threonine + 4 L-tryptophan + 16 L-tyrosine + 36 L-leucine + 44 L-lysine + 22 L-phenylalanine + 31 L-valine  (cytoplasm)